A KEGG organism pathway
Organism: Bacteroides eggerthii (Prokaryotes > Bacteria > Bacteroidota > Bacteroides) (part 1 of 6)
Derived from the reference map by orthology, which does not show that the pathway is active here.

Reaction sequence 1:
Step 1: Acetyl-[acyl-carrier protein] + Malonyl-[acyl-carrier protein] <=> Acetoacetyl-[acp]. Acetyl-[acyl-carrier protein] + Malonyl-[acyl-carrier protein] <=> Acetoacetyl-[acp] + CO2 + Acyl-carrier protein (R04355, EC 2.3.1.179). Catalysed by 3-oxoacyl-[acyl-carrier-protein] synthase II: fabF (INE88_01685).
Step 2: Acetoacetyl-[acp] <=> (3R)-3-Hydroxybutanoyl-[acyl-carrier protein]. (3R)-3-Hydroxybutanoyl-[acyl-carrier protein] + NADP+ <=> Acetoacetyl-[acp] + NADPH + H+ (R04533, EC 1.1.1.100). Catalysed by 3-oxoacyl-[acyl-carrier protein] reductase: INE88_01836, fabG (INE88_02176).
Step 3: (3R)-3-Hydroxybutanoyl-[acyl-carrier protein] <=> But-2-enoyl-[acyl-carrier protein]. (3R)-3-Hydroxybutanoyl-[acyl-carrier protein] <=> But-2-enoyl-[acyl-carrier protein] + H2O (R04428, EC 4.2.1.59). Catalysed by UDP-3-O-[3-hydroxymyristoyl] N-acetylglucosamine deacetylase / 3-hydroxyacyl-[acyl-carrier-protein] dehydratase: INE88_02748.
Step 4: But-2-enoyl-[acyl-carrier protein] <=> Butyryl-[acp]. Butyryl-[acp] + NAD+ <=> But-2-enoyl-[acyl-carrier protein] + NADH + H+ (R04429, EC 1.3.1.9). Catalysed by enoyl-[acyl-carrier protein] reductase I: fabI (INE88_02604); enoyl-[acyl-carrier protein] reductase II: INE88_03276. Alternatively: Butyryl-[acp] + NADP+ <=> But-2-enoyl-[acyl-carrier protein] + NADPH + H+ (R04430, EC 1.3.1.10). Catalysed by enoyl-[acyl-carrier protein] reductase I: fabI.
Step 5: Butyryl-[acp] + Malonyl-[acyl-carrier protein] <=> 3-Oxohexanoyl-[acp]. Butyryl-[acp] + Malonyl-[acyl-carrier protein] <=> 3-Oxohexanoyl-[acp] + CO2 + Acyl-carrier protein (R04952, EC 2.3.1.179). Catalysed by 3-oxoacyl-[acyl-carrier-protein] synthase II: fabF.
Step 6: 3-Oxohexanoyl-[acp] <=> (3R)-3-Hydroxyhexanoyl-[acyl-carrier protein]. (3R)-3-Hydroxyhexanoyl-[acyl-carrier protein] + NADP+ <=> 3-Oxohexanoyl-[acp] + NADPH + H+ (R04953, EC 1.1.1.100). Catalysed by 3-oxoacyl-[acyl-carrier protein] reductase: INE88_01836, fabG.
Step 7: (3R)-3-Hydroxyhexanoyl-[acyl-carrier protein] <=> trans-Hex-2-enoyl-[acp]. (3R)-3-Hydroxyhexanoyl-[acyl-carrier protein] <=> trans-Hex-2-enoyl-[acp] + H2O (R04954, EC 4.2.1.59). Catalysed by UDP-3-O-[3-hydroxymyristoyl] N-acetylglucosamine deacetylase / 3-hydroxyacyl-[acyl-carrier-protein] dehydratase: INE88_02748.
Step 8: trans-Hex-2-enoyl-[acp] <=> Hexanoyl-[acp]. Hexanoyl-[acp] + NAD+ <=> trans-Hex-2-enoyl-[acp] + NADH + H+ (R04955, EC 1.3.1.9). Catalysed by enoyl-[acyl-carrier protein] reductase I: fabI; enoyl-[acyl-carrier protein] reductase II: INE88_03276. Alternatively: Hexanoyl-[acp] + NADP+ <=> trans-Hex-2-enoyl-[acp] + NADPH + H+ (R04956, EC 1.3.1.10). Catalysed by enoyl-[acyl-carrier protein] reductase I: fabI.
Step 9: Hexanoyl-[acp] + Malonyl-[acyl-carrier protein] <=> 3-Oxooctanoyl-[acp]. Hexanoyl-[acp] + Malonyl-[acyl-carrier protein] <=> 3-Oxooctanoyl-[acp] + CO2 + Acyl-carrier protein (R04957, EC 2.3.1.179). Catalysed by 3-oxoacyl-[acyl-carrier-protein] synthase II: fabF.
Step 10: 3-Oxooctanoyl-[acp] <=> (3R)-3-Hydroxyoctanoyl-[acyl-carrier protein]. (3R)-3-Hydroxyoctanoyl-[acyl-carrier protein] + NADP+ <=> 3-Oxooctanoyl-[acp] + NADPH + H+ (R04536, EC 1.1.1.100). Catalysed by 3-oxoacyl-[acyl-carrier protein] reductase: INE88_01836, fabG.
Step 11: (3R)-3-Hydroxyoctanoyl-[acyl-carrier protein] <=> trans-Oct-2-enoyl-[acp]. (3R)-3-Hydroxyoctanoyl-[acyl-carrier protein] <=> trans-Oct-2-enoyl-[acp] + H2O (R04537, EC 4.2.1.59). Catalysed by UDP-3-O-[3-hydroxymyristoyl] N-acetylglucosamine deacetylase / 3-hydroxyacyl-[acyl-carrier-protein] dehydratase: INE88_02748.
Step 12: trans-Oct-2-enoyl-[acp] <=> Octanoyl-[acp]. Octanoyl-[acp] + NAD+ <=> trans-Oct-2-enoyl-[acp] + NADH + H+ (R04958, EC 1.3.1.9). Catalysed by enoyl-[acyl-carrier protein] reductase I: fabI; enoyl-[acyl-carrier protein] reductase II: INE88_03276. Alternatively: Octanoyl-[acp] + NADP+ <=> trans-Oct-2-enoyl-[acp] + NADPH + H+ (R04959, EC 1.3.1.10). Catalysed by enoyl-[acyl-carrier protein] reductase I: fabI.
Step 13: Octanoyl-[acp] + Malonyl-[acyl-carrier protein] <=> 3-Oxodecanoyl-[acp]. Octanoyl-[acp] + Malonyl-[acyl-carrier protein] <=> 3-Oxodecanoyl-[acp] + CO2 + Acyl-carrier protein (R04960, EC 2.3.1.179). Catalysed by 3-oxoacyl-[acyl-carrier-protein] synthase II: fabF.
Step 14: 3-Oxodecanoyl-[acp] <=> (3R)-3-Hydroxydecanoyl-[acyl-carrier protein]. (3R)-3-Hydroxydecanoyl-[acyl-carrier protein] + NADP+ <=> 3-Oxodecanoyl-[acp] + NADPH (R04534, EC 1.1.1.100). Catalysed by 3-oxoacyl-[acyl-carrier protein] reductase: INE88_01836, fabG.
Step 15: (3R)-3-Hydroxydecanoyl-[acyl-carrier protein] <=> trans-Dec-2-enoyl-[acp]. (3R)-3-Hydroxydecanoyl-[acyl-carrier protein] <=> trans-Dec-2-enoyl-[acp] + H2O (R04535, EC 4.2.1.59). Catalysed by UDP-3-O-[3-hydroxymyristoyl] N-acetylglucosamine deacetylase / 3-hydroxyacyl-[acyl-carrier-protein] dehydratase: INE88_02748.
Step 16: trans-Dec-2-enoyl-[acp] <=> Decanoyl-[acp]. Decanoyl-[acp] + NAD+ <=> trans-Dec-2-enoyl-[acp] + NADH + H+ (R04961, EC 1.3.1.9). Catalysed by enoyl-[acyl-carrier protein] reductase I: fabI; enoyl-[acyl-carrier protein] reductase II: INE88_03276. Alternatively: Decanoyl-[acp] + NADP+ <=> trans-Dec-2-enoyl-[acp] + NADPH + H+ (R04962, EC 1.3.1.10). Catalysed by enoyl-[acyl-carrier protein] reductase I: fabI.
Step 17: Decanoyl-[acp] + Malonyl-[acyl-carrier protein] <=> 3-Oxododecanoyl-[acp]. Decanoyl-[acp] + Malonyl-[acyl-carrier protein] <=> 3-Oxododecanoyl-[acp] + CO2 + Acyl-carrier protein (R04963, EC 2.3.1.179). Catalysed by 3-oxoacyl-[acyl-carrier-protein] synthase II: fabF.
Step 18: 3-Oxododecanoyl-[acp] <=> (3R)-3-Hydroxydodecanoyl-[acyl-carrier protein]. (3R)-3-Hydroxydodecanoyl-[acyl-carrier protein] + NADP+ <=> 3-Oxododecanoyl-[acp] + NADPH + H+ (R04964, EC 1.1.1.100). Catalysed by 3-oxoacyl-[acyl-carrier protein] reductase: INE88_01836, fabG.
Step 19: (3R)-3-Hydroxydodecanoyl-[acyl-carrier protein] <=> trans-Dodec-2-enoyl-[acp]. (3R)-3-Hydroxydodecanoyl-[acyl-carrier protein] <=> trans-Dodec-2-enoyl-[acp] + H2O (R04965, EC 4.2.1.59). Catalysed by UDP-3-O-[3-hydroxymyristoyl] N-acetylglucosamine deacetylase / 3-hydroxyacyl-[acyl-carrier-protein] dehydratase: INE88_02748.
Step 20: trans-Dodec-2-enoyl-[acp] <=> Dodecanoyl-[acyl-carrier protein]. Dodecanoyl-[acyl-carrier protein] + NAD+ <=> trans-Dodec-2-enoyl-[acp] + NADH + H+ (R04724, EC 1.3.1.9). Catalysed by enoyl-[acyl-carrier protein] reductase I: fabI; enoyl-[acyl-carrier protein] reductase II: INE88_03276. Alternatively: Dodecanoyl-[acyl-carrier protein] + NADP+ <=> trans-Dodec-2-enoyl-[acp] + NADPH + H+ (R04725, EC 1.3.1.10). Catalysed by enoyl-[acyl-carrier protein] reductase I: fabI.
Step 21: Dodecanoyl-[acyl-carrier protein] + Malonyl-[acyl-carrier protein] <=> 3-Oxotetradecanoyl-[acp]. Dodecanoyl-[acyl-carrier protein] + Malonyl-[acyl-carrier protein] <=> 3-Oxotetradecanoyl-[acp] + CO2 + Acyl-carrier protein (R04726, EC 2.3.1.179). Catalysed by 3-oxoacyl-[acyl-carrier-protein] synthase II: fabF.
Step 22: 3-Oxotetradecanoyl-[acp] <=> (3R)-3-Hydroxytetradecanoyl-[acyl-carrier protein]. (3R)-3-Hydroxytetradecanoyl-[acyl-carrier protein] + NADP+ <=> 3-Oxotetradecanoyl-[acp] + NADPH + H+ (R04566, EC 1.1.1.100). Catalysed by 3-oxoacyl-[acyl-carrier protein] reductase: INE88_01836, fabG.
Step 23: (3R)-3-Hydroxytetradecanoyl-[acyl-carrier protein] <=> trans-Tetradec-2-enoyl-[acp]. (3R)-3-Hydroxytetradecanoyl-[acyl-carrier protein] <=> trans-Tetradec-2-enoyl-[acp] + H2O (R04568, EC 4.2.1.59). Catalysed by UDP-3-O-[3-hydroxymyristoyl] N-acetylglucosamine deacetylase / 3-hydroxyacyl-[acyl-carrier-protein] dehydratase: INE88_02748.
Step 24: trans-Tetradec-2-enoyl-[acp] <=> Tetradecanoyl-[acp]. Tetradecanoyl-[acp] + NAD+ <=> trans-Tetradec-2-enoyl-[acp] + NADH + H+ (R04966, EC 1.3.1.9). Catalysed by enoyl-[acyl-carrier protein] reductase I: fabI; enoyl-[acyl-carrier protein] reductase II: INE88_03276. Alternatively: Tetradecanoyl-[acp] + NADP+ <=> trans-Tetradec-2-enoyl-[acp] + NADPH + H+ (R04967, EC 1.3.1.10). Catalysed by enoyl-[acyl-carrier protein] reductase I: fabI.
Step 25: Tetradecanoyl-[acp] + Malonyl-[acyl-carrier protein] <=> 3-Oxohexadecanoyl-[acp]. Tetradecanoyl-[acp] + Malonyl-[acyl-carrier protein] <=> 3-Oxohexadecanoyl-[acp] + CO2 + Acyl-carrier protein (R04968, EC 2.3.1.179). Catalysed by 3-oxoacyl-[acyl-carrier-protein] synthase II: fabF.
Step 26: 3-Oxohexadecanoyl-[acp] <=> (3R)-3-Hydroxypalmitoyl-[acyl-carrier protein]. (3R)-3-Hydroxypalmitoyl-[acyl-carrier protein] + NADP+ <=> 3-Oxohexadecanoyl-[acp] + NADPH + H+ (R04543, EC 1.1.1.100). Catalysed by 3-oxoacyl-[acyl-carrier protein] reductase: INE88_01836, fabG.
Step 27: (3R)-3-Hydroxypalmitoyl-[acyl-carrier protein] <=> trans-Hexadec-2-enoyl-[acp]. (3R)-3-Hydroxypalmitoyl-[acyl-carrier protein] <=> trans-Hexadec-2-enoyl-[acp] + H2O (R04544, EC 4.2.1.59). Catalysed by UDP-3-O-[3-hydroxymyristoyl] N-acetylglucosamine deacetylase / 3-hydroxyacyl-[acyl-carrier-protein] dehydratase: INE88_02748.
Step 28: trans-Hexadec-2-enoyl-[acp] <=> Hexadecanoyl-[acp]. Hexadecanoyl-[acp] + NAD+ <=> trans-Hexadec-2-enoyl-[acp] + NADH + H+ (R04969, EC 1.3.1.9). Catalysed by enoyl-[acyl-carrier protein] reductase I: fabI; enoyl-[acyl-carrier protein] reductase II: INE88_03276. Alternatively: Hexadecanoyl-[acp] + NADP+ <=> trans-Hexadec-2-enoyl-[acp] + NADPH + H+ (R04970, EC 1.3.1.10). Catalysed by enoyl-[acyl-carrier protein] reductase I: fabI.

Reaction sequence 2 (genes listed for only part of it):
Step 1: GTP <=> Formamidopyrimidine nucleoside triphosphate. GTP + H2O <=> Formamidopyrimidine nucleoside triphosphate (R00428, EC 3.5.4.16). Catalysed by GTP cyclohydrolase IA: folE (INE88_01193).
Step 2: Formamidopyrimidine nucleoside triphosphate <=> 2,5-Diaminopyrimidine nucleoside triphosphate. Formamidopyrimidine nucleoside triphosphate + H2O <=> 2,5-Diaminopyrimidine nucleoside triphosphate + Formate (R05046, EC 3.5.4.16). Catalysed by GTP cyclohydrolase IA: folE.
Step 3: 2,5-Diaminopyrimidine nucleoside triphosphate <=> 2,5-Diamino-6-(5'-triphosphoryl-3',4'-trihydroxy-2'-oxopentyl)-amino-4-oxopyrimidine (R05048, EC 3.5.4.16). Catalysed by GTP cyclohydrolase IA: folE.
Step 4: 2,5-Diamino-6-(5'-triphosphoryl-3',4'-trihydroxy-2'-oxopentyl)-amino-4-oxopyrimidine <=> 7,8-Dihydroneopterin 3'-triphosphate. 7,8-Dihydroneopterin 3'-triphosphate + H2O <=> 2,5-Diamino-6-(5'-triphosphoryl-3',4'-trihydroxy-2'-oxopentyl)-amino-4-oxopyrimidine (R04639, EC 3.5.4.16). Catalysed by GTP cyclohydrolase IA: folE.
Step 5: 7,8-Dihydroneopterin 3'-triphosphate <=> Dihydroneopterin phosphate. Reaction R04638. No gene is listed for this step.
Step 6: Dihydroneopterin phosphate <=> 7,8-Dihydroneopterin. Reaction R04621. No gene is listed for this step.
* Alternative to steps 5-6: 7,8-Dihydroneopterin 3'-triphosphate <=> 7,8-Dihydroneopterin. 7,8-Dihydroneopterin 3'-triphosphate + 3 H2O <=> 7,8-Dihydroneopterin + 3 Orthophosphate (R04620, EC 3.1.3.1). Catalysed by alkaline phosphatase: phoB (INE88_01513).
Step 7: 7,8-Dihydroneopterin <=> 6-(Hydroxymethyl)-7,8-dihydropterin. 7,8-Dihydroneopterin <=> Glycolaldehyde + 6-(Hydroxymethyl)-7,8-dihydropterin (R03504, EC 4.1.2.25). Catalysed by 7,8-dihydroneopterin aldolase/epimerase/oxygenase: folB (INE88_01146).
Step 8: 6-(Hydroxymethyl)-7,8-dihydropterin <=> 6-Hydroxymethyl-7,8-dihydropterin diphosphate. ATP + 6-(Hydroxymethyl)-7,8-dihydropterin <=> AMP + 6-Hydroxymethyl-7,8-dihydropterin diphosphate (R03503, EC 2.7.6.3). Catalysed by 2-amino-4-hydroxy-6-hydroxymethyldihydropteridine diphosphokinase: sulD (INE88_01788), INE88_03684.
Step 9: From the product of step 7: 6-(Hydroxymethyl)-7,8-dihydropterin <=> Dihydropteroate. 6-(Hydroxymethyl)-7,8-dihydropterin + 4-Aminobenzoate <=> Dihydropteroate + H2O (R03066, EC 2.5.1.15). Catalysed by dihydropteroate synthase: folP (INE88_01523).
Step 10: From the product of step 8: 6-Hydroxymethyl-7,8-dihydropterin diphosphate <=> Dihydropteroate. 6-Hydroxymethyl-7,8-dihydropterin diphosphate + 4-Aminobenzoate <=> Diphosphate + Dihydropteroate (R03067, EC 2.5.1.15). Catalysed by dihydropteroate synthase: folP.
Step 11: Dihydropteroate <=> Dihydrofolate. ATP + Dihydropteroate + L-Glutamate <=> ADP + Orthophosphate + Dihydrofolate (R02237, EC 6.3.2.12, 6.3.2.17). Catalysed by dihydrofolate synthase / folylpolyglutamate synthase: fpgS (INE88_00156).
Step 12: Dihydrofolate <=> Tetrahydrofolate. Tetrahydrofolate + NAD+ <=> Dihydrofolate + NADH + H+ (R00936, EC 1.5.1.3). Catalysed by dihydrofolate reductase: folA (INE88_00952). Alternatively: Tetrahydrofolate + NADP+ <=> Dihydrofolate + NADPH + H+ (R00939, EC 1.5.1.3). Catalysed by dihydrofolate reductase: folA.

Reaction sequence 3:
Step 1: Pyruvate <=> (S)-2-Acetolactate. (S)-2-Acetolactate + CO2 <=> 2 Pyruvate (R00226, EC 2.2.1.6). Catalysed by acetolactate synthase I/II/III large subunit: ilvG (INE88_00981); acetolactate synthase I/III small subunit: ilvH (INE88_00980).
Step 2: (S)-2-Acetolactate <=> 3-Hydroxy-3-methyl-2-oxobutanoic acid (R05071, EC 1.1.1.86). Catalysed by ketol-acid reductoisomerase: INE88_00978.
Step 3: 3-Hydroxy-3-methyl-2-oxobutanoic acid => (R)-2,3-Dihydroxy-3-methylbutanoate. (R)-2,3-Dihydroxy-3-methylbutanoate + NADP+ <=> 3-Hydroxy-3-methyl-2-oxobutanoic acid + NADPH + H+ (R04440, EC 1.1.1.86). Catalysed by ketol-acid reductoisomerase: INE88_00978.
* Alternative to steps 2-3: (S)-2-Acetolactate => (R)-2,3-Dihydroxy-3-methylbutanoate. (R)-2,3-Dihydroxy-3-methylbutanoate + NADP+ <=> (S)-2-Acetolactate + NADPH + H+ (R04439, EC 1.1.1.86). Catalysed by ketol-acid reductoisomerase: INE88_00978.
Step 4: (R)-2,3-Dihydroxy-3-methylbutanoate <=> 3-Methyl-2-oxobutanoic acid. (R)-2,3-Dihydroxy-3-methylbutanoate <=> 3-Methyl-2-oxobutanoic acid + H2O (R04441, EC 4.2.1.9). Catalysed by dihydroxy-acid dehydratase: ilvD (INE88_00982).
Step 5: 3-Methyl-2-oxobutanoic acid <=> L-Valine. L-Valine + 2-Oxoglutarate <=> 3-Methyl-2-oxobutanoic acid + L-Glutamate (R01214, EC 2.6.1.42). Catalysed by branched-chain amino acid aminotransferase: ilvE (INE88_01254).
Step 6: New starting compound: 2-Oxobutanoate <=> (S)-2-Aceto-2-hydroxybutanoate. Pyruvate + 2-Oxobutanoate <=> (S)-2-Aceto-2-hydroxybutanoate + CO2 (R08648, EC 2.2.1.6). Catalysed by acetolactate synthase I/II/III large subunit: ilvG; acetolactate synthase I/III small subunit: ilvH.
Step 7: (S)-2-Aceto-2-hydroxybutanoate <=> (R)-3-Hydroxy-3-methyl-2-oxopentanoate (R05069, EC 1.1.1.86). Catalysed by ketol-acid reductoisomerase: INE88_00978.
Step 8: (R)-3-Hydroxy-3-methyl-2-oxopentanoate => (R)-2,3-Dihydroxy-3-methylpentanoate. (R)-2,3-Dihydroxy-3-methylpentanoate + NADP+ <=> (R)-3-Hydroxy-3-methyl-2-oxopentanoate + NADPH + H+ (R05068, EC 1.1.1.86). Catalysed by ketol-acid reductoisomerase: INE88_00978.
Step 9: (R)-2,3-Dihydroxy-3-methylpentanoate <=> (S)-3-Methyl-2-oxopentanoic acid. (R)-2,3-Dihydroxy-3-methylpentanoate <=> (S)-3-Methyl-2-oxopentanoic acid + H2O (R05070, EC 4.2.1.9). Catalysed by dihydroxy-acid dehydratase: ilvD.
Step 10: (S)-3-Methyl-2-oxopentanoic acid <=> L-Isoleucine. L-Isoleucine + 2-Oxoglutarate <=> (S)-3-Methyl-2-oxopentanoic acid + L-Glutamate (R02199, EC 2.6.1.42). Catalysed by branched-chain amino acid aminotransferase: ilvE.

Reaction sequence 4:
Step 1: 5-Phospho-alpha-D-ribose 1-diphosphate <=> 1-(5-Phospho-D-ribosyl)-ATP. 1-(5-Phospho-D-ribosyl)-ATP + Diphosphate <=> ATP + 5-Phospho-alpha-D-ribose 1-diphosphate (R01071, EC 2.4.2.17). Catalysed by ATP phosphoribosyltransferase: hisG (INE88_00544).
Step 2: 1-(5-Phospho-D-ribosyl)-ATP <=> Phosphoribosyl-AMP. 1-(5-Phospho-D-ribosyl)-ATP + H2O <=> Phosphoribosyl-AMP + Diphosphate (R04035, EC 3.6.1.31). Catalysed by phosphoribosyl-AMP cyclohydrolase / phosphoribosyl-ATP pyrophosphohydrolase: INE88_00176.
Step 3: Phosphoribosyl-AMP <=> 5-(5-Phospho-D-ribosylaminoformimino)-1-(5-phosphoribosyl)-imidazole-4-carboxamide. Phosphoribosyl-AMP + H2O <=> 5-(5-Phospho-D-ribosylaminoformimino)-1-(5-phosphoribosyl)-imidazole-4-carboxamide (R04037, EC 3.5.4.19). Catalysed by phosphoribosyl-AMP cyclohydrolase / phosphoribosyl-ATP pyrophosphohydrolase: INE88_00176.
Step 4: 5-(5-Phospho-D-ribosylaminoformimino)-1-(5-phosphoribosyl)-imidazole-4-carboxamide <=> N-(5'-Phospho-D-1'-ribulosylformimino)-5-amino-1-(5''-phospho-D-ribosyl)-4-imidazolecarboxamide (R04640, EC 5.3.1.16). Catalysed by phosphoribosylformimino-5-aminoimidazole carboxamide ribotide isomerase: hisA (INE88_00178).
Step 5: N-(5'-Phospho-D-1'-ribulosylformimino)-5-amino-1-(5''-phospho-D-ribosyl)-4-imidazolecarboxamide <=> D-erythro-1-(Imidazol-4-yl)glycerol 3-phosphate. N-(5'-Phospho-D-1'-ribulosylformimino)-5-amino-1-(5''-phospho-D-ribosyl)-4-imidazolecarboxamide + L-Glutamine <=> D-erythro-1-(Imidazol-4-yl)glycerol 3-phosphate + 1-(5'-Phosphoribosyl)-5-amino-4-imidazolecarboxamide + L-Glutamate (R04558, EC 4.3.2.10). Catalysed by imidazole glycerol-phosphate synthase subunit HisF: hisF (INE88_00177); imidazole glycerol-phosphate synthase subunit HisH: hisH (INE88_00179).
Step 6: D-erythro-1-(Imidazol-4-yl)glycerol 3-phosphate <=> 3-(Imidazol-4-yl)-2-oxopropyl phosphate. D-erythro-1-(Imidazol-4-yl)glycerol 3-phosphate <=> 3-(Imidazol-4-yl)-2-oxopropyl phosphate + H2O (R03457, EC 4.2.1.19). Catalysed by imidazoleglycerol-phosphate dehydratase / histidinol-phosphatase: hisB (INE88_00541).
Step 7: 3-(Imidazol-4-yl)-2-oxopropyl phosphate <=> L-Histidinol phosphate. L-Histidinol phosphate + 2-Oxoglutarate <=> 3-(Imidazol-4-yl)-2-oxopropyl phosphate + L-Glutamate (R03243, EC 2.6.1.9). Catalysed by histidinol-phosphate aminotransferase: hisC (INE88_00542).
Step 8: L-Histidinol phosphate <=> L-Histidinol. L-Histidinol phosphate + H2O <=> L-Histidinol + Orthophosphate (R03013, EC 3.1.3.15). Catalysed by imidazoleglycerol-phosphate dehydratase / histidinol-phosphatase: hisB; histidinol-phosphatase (PHP family): INE88_00516.
Step 9: L-Histidinol <=> L-Histidinal. L-Histidinol + NAD+ <=> L-Histidinal + NADH + H+ (R03012, EC 1.1.1.23). Catalysed by histidinol dehydrogenase: hisD (INE88_00543).
Step 10: L-Histidinal <=> L-Histidine. L-Histidinal + H2O + NAD+ <=> L-Histidine + NADH + H+ (R01163, EC 1.1.1.23). Catalysed by histidinol dehydrogenase: hisD.

Reaction sequence 5:
Step 1: alpha-D-Glucose <=> alpha-D-Glucose 6-phosphate. ATP + alpha-D-Glucose <=> ADP + alpha-D-Glucose 6-phosphate (R01786, EC 2.7.1.2). Catalysed by glucokinase: INE88_00610, glcK_1 (INE88_01248), glcK_2 (INE88_01354).
Step 2: alpha-D-Glucose 6-phosphate <=> D-Fructose 6-phosphate (R13199, EC 5.3.1.9). Catalysed by glucose-6-phosphate isomerase: pgi (INE88_01092).
Step 3: D-Fructose 6-phosphate <=> D-Fructose 1,6-bisphosphate. ATP + D-Fructose 6-phosphate <=> ADP + D-Fructose 1,6-bisphosphate (R00756, EC 2.7.1.11). Catalysed by 6-phosphofructokinase 1: pfkA_1 (INE88_00970), pfkA_2 (INE88_01037); ATP-dependent phosphofructokinase / diphosphate-dependent phosphofructokinase: pfp_2 (INE88_01687).
Step 4: D-Fructose 1,6-bisphosphate <=> Glycerone phosphate + D-Glyceraldehyde 3-phosphate (R01068, EC 4.1.2.13). Catalysed by fructose-bisphosphate aldolase, class II: fda (INE88_03139); fructose-bisphosphate aldolase, class I: fbaB (INE88_01033).
Step 5: Glycerone phosphate <=> D-Glyceraldehyde 3-phosphate. D-Glyceraldehyde 3-phosphate <=> Glycerone phosphate (R01015, EC 5.3.1.1). Catalysed by triosephosphate isomerase (TIM): tpiA (INE88_01195).
Step 6: D-Glyceraldehyde 3-phosphate <=> 3-Phospho-D-glyceroyl phosphate. D-Glyceraldehyde 3-phosphate + Orthophosphate + NAD+ <=> 3-Phospho-D-glyceroyl phosphate + NADH + H+ (R01061, EC 1.2.1.12). Catalysed by glyceraldehyde 3-phosphate dehydrogenase (phosphorylating): gapA (INE88_02854).
Step 7: 3-Phospho-D-glyceroyl phosphate <=> 3-Phospho-D-glycerate. ATP + 3-Phospho-D-glycerate <=> ADP + 3-Phospho-D-glyceroyl phosphate (R01512, EC 2.7.2.3). Catalysed by phosphoglycerate kinase: pgk (INE88_00637).
Step 8: 3-Phospho-D-glycerate <=> 2-Phospho-D-glycerate. 2-Phospho-D-glycerate <=> 3-Phospho-D-glycerate (R01518, EC 5.4.2.11, 5.4.2.12). Catalysed by 2,3-bisphosphoglycerate-dependent phosphoglycerate mutase: gpmA (INE88_01034); 2,3-bisphosphoglycerate-independent phosphoglycerate mutase: gpmI (INE88_01627); 2,3-bisphosphoglycerate-independent phosphoglycerate mutase: INE88_02214.
Step 9: 2-Phospho-D-glycerate <=> Phosphoenolpyruvate. 2-Phospho-D-glycerate <=> Phosphoenolpyruvate + H2O (R00658, EC 4.2.1.11). Catalysed by enolase 1/2/3: eno (INE88_03128).
Step 10: Phosphoenolpyruvate <=> Pyruvate. ATP + Pyruvate <=> ADP + Phosphoenolpyruvate (R00200, EC 2.7.1.40). Catalysed by pyruvate kinase: pyk (INE88_01932).

Reaction sequence 6:
Step 1: Cob(II)yrinate a,c diamide <=> Adenosyl cobyrinate a,c diamide. 2 ATP + 2 Cob(II)yrinate a,c diamide + [Reduced NADPH---hemoprotein reductase] <=> 2 Triphosphate + 2 Adenosyl cobyrinate a,c diamide + [Oxidized NADPH---hemoprotein reductase] (R12184, EC 2.5.1.17). Catalysed by cob(I)alamin adenosyltransferase: cobO (INE88_02027).
Step 2: Adenosyl cobyrinate a,c diamide <=> Adenosyl cobyrinate hexaamide. Adenosyl cobyrinate a,c diamide + 4 L-Glutamine + 4 ATP + 4 H2O <=> Adenosyl cobyrinate hexaamide + 4 L-Glutamate + 4 Orthophosphate + 4 ADP (R05225, EC 6.3.5.10). Catalysed by adenosylcobyric acid synthase: INE88_03881.
Step 3: Adenosyl cobyrinate hexaamide <=> Adenosyl cobinamide. ATP + Adenosyl cobyrinate hexaamide + (R)-1-Aminopropan-2-ol <=> ADP + Orthophosphate + Adenosyl cobinamide (R07302, EC 6.3.1.10). Catalysed by adenosylcobinamide-phosphate synthase: cobD_1 (INE88_03879).
Step 4: Adenosyl cobinamide <=> Adenosyl cobinamide phosphate. Adenosyl cobinamide + ATP <=> Adenosyl cobinamide phosphate + ADP (R05221, EC 2.7.1.156). Catalysed by adenosylcobinamide kinase / adenosylcobinamide-phosphate guanylyltransferase: cobP (INE88_03875). Alternatively: Adenosyl cobinamide + GTP <=> Adenosyl cobinamide phosphate + GDP (R06558, EC 2.7.1.156). Catalysed by adenosylcobinamide kinase / adenosylcobinamide-phosphate guanylyltransferase: cobP.
* Alternative to steps 3-4: Adenosyl cobyrinate hexaamide <=> Adenosyl cobinamide phosphate. Adenosyl cobyrinate hexaamide + D-1-Aminopropan-2-ol O-phosphate + ATP <=> Adenosyl cobinamide phosphate + ADP + Orthophosphate (R06529, EC 6.3.1.10). Catalysed by adenosylcobinamide-phosphate synthase: cobD_1.
Step 5: Adenosyl cobinamide phosphate <=> Adenosine-GDP-cobinamide. Adenosyl cobinamide phosphate + GTP <=> Adenosine-GDP-cobinamide + Diphosphate (R05222, EC 2.7.7.62). Catalysed by adenosylcobinamide kinase / adenosylcobinamide-phosphate guanylyltransferase: cobP.
Step 6: New starting compound: Dimethylbenzimidazole <=> N1-(5-Phospho-alpha-D-ribosyl)-5,6-dimethylbenzimidazole. Nicotinate D-ribonucleotide + Dimethylbenzimidazole <=> Nicotinate + N1-(5-Phospho-alpha-D-ribosyl)-5,6-dimethylbenzimidazole + H+ (R04148, EC 2.4.2.21). Catalysed by nicotinate-nucleotide--dimethylbenzimidazole phosphoribosyltransferase: cobT (INE88_03876).
Step 7: N1-(5-Phospho-alpha-D-ribosyl)-5,6-dimethylbenzimidazole <=> alpha-Ribazole. N1-(5-Phospho-alpha-D-ribosyl)-5,6-dimethylbenzimidazole + H2O <=> alpha-Ribazole + Orthophosphate (R04594, EC 3.1.3.73). Catalysed by alpha-ribazole phosphatase: cobC (INE88_03878).
Step 8: Adenosine-GDP-cobinamide + alpha-Ribazole <=> Cobamide coenzyme. Cobamide coenzyme + GMP <=> Adenosine-GDP-cobinamide + alpha-Ribazole (R05223, EC 2.7.8.26). Catalysed by adenosylcobinamide-GDP ribazoletransferase: cobS (INE88_03877).

Reaction sequence 7:
Step 1: L-Aspartate <=> 4-Phospho-L-aspartate. ATP + L-Aspartate <=> ADP + 4-Phospho-L-aspartate (R00480, EC 2.7.2.4). Catalysed by aspartate kinase: lysC (INE88_00174); bifunctional aspartokinase / homoserine dehydrogenase 1: thrA (INE88_02213).
Step 2: 4-Phospho-L-aspartate <=> L-Aspartate 4-semialdehyde. L-Aspartate 4-semialdehyde + Orthophosphate + NADP+ <=> 4-Phospho-L-aspartate + NADPH + H+ (R02291, EC 1.2.1.11). Catalysed by aspartate-semialdehyde dehydrogenase: asd_2 (INE88_01531).
Step 3: L-Aspartate 4-semialdehyde <=> (2S,4S)-4-Hydroxy-2,3,4,5-tetrahydrodipicolinate. L-Aspartate 4-semialdehyde + Pyruvate <=> (2S,4S)-4-Hydroxy-2,3,4,5-tetrahydrodipicolinate + H2O (R10147, EC 4.3.3.7). Catalysed by 4-hydroxy-tetrahydrodipicolinate synthase: INE88_01876, araD (INE88_01891), dapA (INE88_03845).
Step 4: (2S,4S)-4-Hydroxy-2,3,4,5-tetrahydrodipicolinate <=> 2,3,4,5-Tetrahydrodipicolinate. 2,3,4,5-Tetrahydrodipicolinate + NAD+ + H2O <=> (2S,4S)-4-Hydroxy-2,3,4,5-tetrahydrodipicolinate + NADH + H+ (R04198, EC 1.17.1.8). Catalysed by 4-hydroxy-tetrahydrodipicolinate reductase: dapB (INE88_01713). Alternatively: 2,3,4,5-Tetrahydrodipicolinate + NADP+ + H2O <=> (2S,4S)-4-Hydroxy-2,3,4,5-tetrahydrodipicolinate + NADPH + H+ (R04199, EC 1.17.1.8). Catalysed by 4-hydroxy-tetrahydrodipicolinate reductase: dapB.
Step 5: 2,3,4,5-Tetrahydrodipicolinate <=> LL-2,6-Diaminoheptanedioate. LL-2,6-Diaminoheptanedioate + 2-Oxoglutarate <=> 2,3,4,5-Tetrahydrodipicolinate + L-Glutamate + H2O (R07613, EC 2.6.1.83). Catalysed by LL-diaminopimelate aminotransferase: dapL_1 (INE88_01189), dapL_2 (INE88_04085).
Step 6: LL-2,6-Diaminoheptanedioate <=> meso-2,6-Diaminoheptanedioate (R02735, EC 5.1.1.7). Catalysed by diaminopimelate epimerase: dapF (INE88_04084).
Step 7: meso-2,6-Diaminoheptanedioate <=> L-Lysine. meso-2,6-Diaminoheptanedioate <=> L-Lysine + CO2 (R00451, EC 4.1.1.20). Catalysed by diaminopimelate decarboxylase: lysA (INE88_00173).

Reaction sequence 8:
Step 1: Oxaloacetate <=> Phosphoenolpyruvate. ATP + Oxaloacetate <=> ADP + Phosphoenolpyruvate + CO2 (R00341, EC 4.1.1.49). Catalysed by phosphoenolpyruvate carboxykinase (ATP): pckA (INE88_01945).
Step 2: Phosphoenolpyruvate <=> 2-Phospho-D-glycerate. Reaction R00658 (eno), as in step 9 of reaction sequence 5.
Step 3: 2-Phospho-D-glycerate <=> 3-Phospho-D-glycerate. Reaction R01518 (gpmA, gpmI, INE88_02214), as in step 8 of reaction sequence 5.
Step 4: 3-Phospho-D-glycerate <=> 3-Phospho-D-glyceroyl phosphate. Reaction R01512 (pgk), as in step 7 of reaction sequence 5.
Step 5: 3-Phospho-D-glyceroyl phosphate <=> D-Glyceraldehyde 3-phosphate. Reaction R01061 (gapA), as in step 6 of reaction sequence 5.
Step 6: D-Glyceraldehyde 3-phosphate <=> Glycerone phosphate. Reaction R01015 (tpiA), as in step 5 of reaction sequence 5.
Step 7: Glycerone phosphate + D-Glyceraldehyde 3-phosphate <=> D-Fructose 1,6-bisphosphate. Reaction R01068 (fda, fbaB), as in step 4 of reaction sequence 5.
Step 8: D-Fructose 1,6-bisphosphate <=> D-Fructose 6-phosphate. D-Fructose 1,6-bisphosphate + H2O <=> D-Fructose 6-phosphate + Orthophosphate (R00762, EC 3.1.3.11). Catalysed by fructose-1,6-bisphosphatase III: fbp (INE88_03399).

Reaction sequence 9:
Step 1: GTP <=> Formamidopyrimidine nucleoside triphosphate. Reaction R00428 (folE), as in step 1 of reaction sequence 2.
Step 2: Formamidopyrimidine nucleoside triphosphate <=> 2,5-Diaminopyrimidine nucleoside triphosphate. Reaction R05046 (folE), as in step 2 of reaction sequence 2.
Step 3: 2,5-Diaminopyrimidine nucleoside triphosphate <=> 2,5-Diamino-6-(5'-triphosphoryl-3',4'-trihydroxy-2'-oxopentyl)-amino-4-oxopyrimidine. Reaction R05048 (folE), as in step 3 of reaction sequence 2.
Step 4: 2,5-Diamino-6-(5'-triphosphoryl-3',4'-trihydroxy-2'-oxopentyl)-amino-4-oxopyrimidine <=> 7,8-Dihydroneopterin 3'-triphosphate. Reaction R04639 (folE), as in step 4 of reaction sequence 2.
Step 5: 7,8-Dihydroneopterin 3'-triphosphate <=> 6-Carboxy-5,6,7,8-tetrahydropterin. 7,8-Dihydroneopterin 3'-triphosphate + H2O <=> 6-Carboxy-5,6,7,8-tetrahydropterin + Acetaldehyde + Triphosphate (R09959, EC 4.1.2.50). Catalysed by 6-pyruvoyltetrahydropterin/6-carboxytetrahydropterin synthase: queD (INE88_03023).
Step 6: 6-Carboxy-5,6,7,8-tetrahydropterin <=> 7-Carboxy-7-carbaguanine. 6-Carboxy-5,6,7,8-tetrahydropterin <=> 7-Carboxy-7-carbaguanine + Ammonia (R10002, EC 4.3.99.3). Catalysed by 7-carboxy-7-deazaguanine synthase: queE (INE88_03024).
Step 7: 7-Carboxy-7-carbaguanine <=> 7-Cyano-7-carbaguanine. 2 ATP + Ammonia + 7-Carboxy-7-carbaguanine <=> 2 AMP + 2 Diphosphate + 7-Cyano-7-carbaguanine (R09978, EC 6.3.4.20). Catalysed by 7-cyano-7-deazaguanine synthase: queC (INE88_00189).
Step 8: 7-Cyano-7-carbaguanine <=> 7-Aminomethyl-7-carbaguanine. 7-Aminomethyl-7-carbaguanine + 2 NADP+ <=> 7-Cyano-7-carbaguanine + 2 NADPH + 2 H+ (R07605, EC 1.7.1.13). Catalysed by 7-cyano-7-deazaguanine reductase: queF (INE88_00188).

Reaction sequence 10:
Step 1: L-Glutamine <=> Carbamoyl phosphate. 2 ATP + L-Glutamine + HCO3- + H2O <=> 2 ADP + Orthophosphate + L-Glutamate + Carbamoyl phosphate (R00575, EC 6.3.5.5). Catalysed by carbamoyl-phosphate synthase large subunit: carB_1 (INE88_01276), carB_2 (INE88_04076); carbamoyl-phosphate synthase small subunit: carA (INE88_04077).
Step 2: Carbamoyl phosphate <=> N-Carbamoyl-L-aspartate. Carbamoyl phosphate + L-Aspartate <=> Orthophosphate + N-Carbamoyl-L-aspartate (R01397, EC 2.1.3.2). Catalysed by aspartate carbamoyltransferase catalytic subunit: pyrB (INE88_03680); aspartate carbamoyltransferase regulatory subunit: pyrI (INE88_03679).
Step 3: N-Carbamoyl-L-aspartate <=> (S)-Dihydroorotate. (S)-Dihydroorotate + H2O <=> N-Carbamoyl-L-aspartate (R01993, EC 3.5.2.3). Catalysed by dihydroorotase: pyrC (INE88_00504).
Step 4: (S)-Dihydroorotate <=> Orotate. (S)-Dihydroorotate + Fumarate <=> Orotate + Succinate (R01867, EC 1.3.98.1). Catalysed by dihydroorotate dehydrogenase (fumarate): preA (INE88_00153). Alternatively: (S)-Dihydroorotate + NAD+ <=> Orotate + H+ + NADH (R01869, EC 1.3.1.14). Catalysed by dihydroorotate dehydrogenase electron transfer subunit: pyrK (INE88_03841); dihydroorotate dehydrogenase (NAD+) catalytic subunit: pyrD (INE88_03842).
Step 5: Orotate + 5-Phospho-alpha-D-ribose 1-diphosphate <=> Orotidine 5'-phosphate. Orotidine 5'-phosphate + Diphosphate <=> Orotate + 5-Phospho-alpha-D-ribose 1-diphosphate (R01870, EC 2.4.2.10). Catalysed by orotate phosphoribosyltransferase: pyrE_2 (INE88_01478).
Step 6: Orotidine 5'-phosphate <=> UMP. Orotidine 5'-phosphate <=> UMP + CO2 (R00965, EC 4.1.1.23). Catalysed by orotidine-5'-phosphate decarboxylase: pyrF (INE88_02751).

Reaction sequence 11:
Step 1: Oxaloacetate + Acetyl-CoA <=> Citrate. Citrate + CoA <=> Acetyl-CoA + H2O + Oxaloacetate (R00351, EC 2.3.3.5). Catalysed by 2-methylcitrate synthase: INE88_00974.

Name of this pathway: Metabolic pathways - Bacteroides eggerthii
KEGG pathway beg01100
Class: Pathway map
